571438.0 (lanl/friendlyNets): Pantothenate and CoA biosynthesis
Organism: Desulfovibrio legallii
11 reactions and 7 genes.
The model file names no subsystems; reactions are grouped by the subsystem or pathway that their identifiers have in BiGG, VMH, KEGG or MetaCyc, so a group may be only a fragment of its pathway.

reaction | equation | compartment | EC | gene rule | PMID
CoA:apo-[acyl-carrier-protein] pantetheinephosphotransferase | apo-ACP + CoA <=> Adenosine 3-5-bisphosphate + ACP | cytosol | 2.7.8.-, 2.7.8.7 | SDF66812.1 | -
ATP:pantothenate 4'-phosphotransferase | PAN + ATP => ADP + H+ + 4-phosphopantothenate | cytosol | 2.7.1.33 | SDF80726.1 | -
(R)-4'-Phosphopantothenate:L-cysteine ligase | CTP + L-Cysteine + 4-phosphopantothenate => (R)-4'-Phosphopantothenoyl-L-cysteine + PPi + CMP + 2 H+ | cytosol | 6.3.2.5 | SDG04331.1 | -
N-[(R)-4'-Phosphopantothenoyl]-L-cysteine carboxy-lyase | H+ + (R)-4'-Phosphopantothenoyl-L-cysteine => CO2 + Phosphopantetheine | cytosol | 4.1.1.36 | SDG04331.1 | -
ATP:pantetheine-4'-phosphate adenylyltransferase | Phosphopantetheine + ATP => Dephospho-CoA + PPi | cytosol | 2.7.7.3 | SDF30024.1 | -
(R)-4'-Phosphopantothenate:L-cysteine ligase | ATP + L-Cysteine + 4-phosphopantothenate => PPi + AMP + 2 H+ + (R)-4'-Phosphopantothenoyl-L-cysteine | cytosol | 6.3.2.5, 6.3.2.51 | SDG04331.1 | -
ATP:pantothenate 4'-phosphotransferase | N-Pantothenoylcysteine + ATP => ADP + H+ + (R)-4'-Phosphopantothenoyl-L-cysteine | cytosol | 2.7.1.33 | SDF80726.1 | -
ATP:pantothenate 4'-phosphotransferase | Pantetheine + ATP => ADP + H+ + Phosphopantetheine | cytosol | 2.7.1.33, 2.7.1.34 | SDF80726.1 | -
2,3-Dihydroxy-3-methylbutanoate:NADP+ oxidoreductase (isomerizing) | ALCTT + NADPH + H+ <=> NADP + 2,3-Dihydroxy-isovalerate | cytosol | 1.1.1.86 | SDF63993.1 | -
2,3-Dihydroxy-3-methylbutanoate hydro-lyase | 2,3-Dihydroxy-isovalerate => 3-Methyl-2-oxobutanoate + H2O | cytosol | 4.2.1.9 | SDF53634.1 | -
5,10-Methylenetetrahydrofolate:3-methyl-2-oxobutanoate hydroxymethyltransferase | H2O + 3-Methyl-2-oxobutanoate + 5-10-Methylenetetrahydrofolate <=> 2-Dehydropantoate + Tetrahydrofolate | cytosol | 2.1.2.11 | SDF54188.1 | -